Reactions with no subsystem in Komagataella phaffii GS115 (part 6 of 116)
Subsystem of pcSecPichia_NG (edkerk/pcSecYeastSpecies), a genome-scale metabolic model of Komagataella phaffii GS115. It holds 18053 reactions and 849 genes.

1102. glycogen synthase (UDPGlc)
   UDP-glucose => H+ + UDP + Glycogen  (cytoplasm)
   Genes: PAS_chr4_0847

1103. glucan 1,4-alpha-glucosidase
   H2O + Glycogen => D-Glucose  (cytoplasm)
   Genes: PAS_chr4_0579

1104. glucan 1,4-alpha-glucosidase
   H2O + Glycogen => D-Glucose  (cytoplasm)
   Genes: PAS_chr2-2_0437

1105. glycogen phosphorylase
   Phosphate + Glycogen => alpha-D-Glucose 1-phosphate  (cytoplasm)
   Genes: PAS_chr2-1_0173

1106. glycogen synthase (UDPGlc)
   UDP-glucose => H+ + UDP + Glycogen  (cytoplasm)
   Genes: PAS_chr3_0781

1107. UDP-glucose:ergosterol glucosyltransferase
   UDP-glucose + Ergosterol => H+ + UDP + ergosterol 3-beta-D-glucoside  (cytoplasm)
   Genes: PAS_chr4_0167

1108. CDP-Diacylglycerol synthetase, yeast-specific
   Diphosphate + CDP-diacylglycerol => H+ + CTP + Phosphatidate, yeast-specific  (cytoplasm)
   Genes: PAS_chr2-2_0044

1109. phosphatidylserine synthase, yeast-specific
   L-Serine + CDP-diacylglycerol => H+ + CMP + phosphatidylserine, yeast-specific  (cytoplasm)
   Genes: PAS_chr1-1_0420

1110. Phosphatidylethanolamine ethanolaminephosphohydrolase
   H2O + phosphatidylethanolamine, yeast-specific => H+ + Ethanolamine phosphate + 1,2-Diacylglycerol, yeast-specific  (cytoplasm)
   Genes: PAS_chr4_0700

1111. Ethanolaminephosphotransferase, yeast-specific
   H+ + CMP + phosphatidylethanolamine, yeast-specific => 1,2-Diacylglycerol, yeast-specific + CDP-ethanolamine  (cytoplasm)
   Genes: PAS_chr2-2_0357

1112. phosphatidylethanolamine N-methyltransferase, yeast-specific
   S-Adenosyl-L-methionine + phosphatidylethanolamine, yeast-specific => H+ + S-Adenosyl-L-homocysteine + Phosphatidyl-N-methylethanolamine, yeast-specific  (cytoplasm)
   Genes: PAS_chr1-4_0093

1113. methylene-fatty-acyl-phospholipid synthase, yeast-specific
   S-Adenosyl-L-methionine + Phosphatidyl-N-methylethanolamine, yeast-specific => H+ + S-Adenosyl-L-homocysteine + Phosphatidyl-N-dimethylethanolamine  (cytoplasm)
   Genes: PAS_chr3_0859

1114. Phosphatidyl-N-methylethanolamine N-methyltransferase, yeast-specific
   S-Adenosyl-L-methionine + Phosphatidyl-N-dimethylethanolamine => H+ + S-Adenosyl-L-homocysteine + Phosphatidylcholine, yeast-specific  (cytoplasm)
   Genes: PAS_chr3_0859

1115. phospholipase D, yeast-specific
   H2O + Phosphatidylcholine, yeast-specific => H+ + Choline + Phosphatidate, yeast-specific  (cytoplasm)
   Genes: PAS_chr3_0646

1116. Phosphatidyl-N-methylethanolamine N-methyltransferase, yeast-specific
   S-Adenosyl-L-methionine + Phosphatidyl-N-dimethylethanolamine => H+ + S-Adenosyl-L-homocysteine + Phosphatidylcholine, yeast-specific  (cytoplasm)
   Genes: PAS_chr1-4_0093

1117. methylene-fatty-acyl-phospholipid synthase, yeast-specific
   S-Adenosyl-L-methionine + Phosphatidyl-N-methylethanolamine, yeast-specific => H+ + S-Adenosyl-L-homocysteine + Phosphatidyl-N-dimethylethanolamine  (cytoplasm)
   Genes: PAS_chr1-4_0093

1118. glutamyl-tRNA(Gln) amidotransferase
   H2O + L-Glutamine + ATP + L-Glutamyl-tRNA(Gln) => H+ + Phosphate + L-Glutamate + ADP + L-Glutaminyl-tRNA(Gln)  (cytoplasm)
   Genes: PAS_chr2-1_0400

1119. r_PAS_FragB_0064_peptide_translation
   1430 H2O + 715 ATP + 715 GTP + 12 L-Tyrosyl-tRNA(Tyr) + 27 L-Alanyl-tRNA(Ala) + 20 L-Arginyl-tRNA(Arg) + 17 L-Asparaginyl-tRNA(Asn) + 4 L-Cysteinyl-tRNA(Cys) + 15 L-Glutaminyl-tRNA(Gln) + 12 Glycyl-tRNA(Gly) + 6 L-Histidyl-tRNA(His) + 17 L-Isoleucyl-tRNA(Ile) + 33 L-Leucyl-tRNA(Leu) + 16 L-Lysine-tRNA (Lys) + 7 L-Methionyl-tRNA (Met) + 20 L-Phenylalanyl-tRNA(Phe) + 14 L-Prolyl-tRNA(Pro) + 37 L-Seryl-tRNA(Ser) + 34 L-Threonyl-tRNA(Thr) + L-Tryptophanyl-tRNA(Trp) + 24 L-Valyl-tRNA(Val) + 18 L-Aspartyl-tRNA(Asp) + 23 L-Glutamyl-tRNA(Glu) => 1430 H+ + 1430 Phosphate + 715 ADP + 715 GDP + 12 tRNA(Tyr) + 27 tRNA(Ala) + 20 tRNA(Arg) + 17 tRNA(Asn) + 4 tRNA(Cys) + 15 tRNA(Gln) + 12 tRNA(Gly) + 6 tRNA(His) + 17 tRNA(Ile) + 33 tRNA(Leu) + 16 tRNA(Lys) + 7 tRNA(Met) + 20 tRNA(Phe) + 14 tRNA(Pro) + 37 tRNA(Ser) + 34 tRNA(Thr) + tRNA(Trp) + 24 tRNA(Val) + 18 tRNA(Asp) + 23 tRNA (Glu) + PAS_FragB_0064_peptide  (cytoplasm)

1120. PAS_FragB_0064 folding into c
   PAS_FragB_0064_peptide => PAS_FragB_0064_folding  (cytoplasm)

1121. PFK26_no_4_fwd_complex_formation
   PAS_FragB_0064_folding => PFK26_no_4_fwd_complex  (cytoplasm)

1122. PAS_FragB_0064 Misfolding
   PAS_FragB_0064_folding => PAS_FragB_0064_misfolding  (cytoplasm)

1123. PAS_FragB_0064 Misfolding
   PAS_FragB_0064_misfolding => PAS_FragB_0064_subunit  (cytoplasm)

1124. r_PAS_FragB_0064_subunit_degradation
   462 H2O + 462 ATP + PAS_FragB_0064_subunit => 462 H+ + 462 Phosphate + 15 L-Glutamine + 23 L-Glutamate + 462 ADP + 7 L-Methionine + 37 L-Serine + 27 L-Alanine + 18 L-Aspartate + 12 Glycine + 17 L-Asparagine + 20 L-Arginine + L-Tryptophan + 20 L-Phenylalanine + 16 L-Lysine + 12 L-Tyrosine + 34 L-Threonine + 4 L-Cysteine + 33 L-Leucine + 6 L-Histidine + 24 L-Valine + 14 L-Proline + 17 L-Isoleucine  (cytoplasm)

1125. Asp-tRNA(Asn):L-glutamine amido-ligase (ADP-forming)
   H2O + L-Glutamine + ATP + L-Aspartyl-tRNA(Asn) => Phosphate + L-Glutamate + ADP + L-Asparaginyl-tRNA(Asn)  (cytoplasm)
   Genes: PAS_chr2-1_0400

1126. r_PAS_FragD_0026_peptide_translation
   3326 H2O + 1663 ATP + 1663 GTP + 15 L-Tyrosyl-tRNA(Tyr) + 71 L-Alanyl-tRNA(Ala) + 48 L-Arginyl-tRNA(Arg) + 36 L-Asparaginyl-tRNA(Asn) + 5 L-Cysteinyl-tRNA(Cys) + 26 L-Glutaminyl-tRNA(Gln) + 61 Glycyl-tRNA(Gly) + 9 L-Histidyl-tRNA(His) + 60 L-Isoleucyl-tRNA(Ile) + 72 L-Leucyl-tRNA(Leu) + 50 L-Lysine-tRNA (Lys) + 22 L-Methionyl-tRNA (Met) + 32 L-Phenylalanyl-tRNA(Phe) + 41 L-Prolyl-tRNA(Pro) + 53 L-Seryl-tRNA(Ser) + 37 L-Threonyl-tRNA(Thr) + L-Tryptophanyl-tRNA(Trp) + 56 L-Valyl-tRNA(Val) + 71 L-Aspartyl-tRNA(Asp) + 65 L-Glutamyl-tRNA(Glu) => 3326 H+ + 3326 Phosphate + 1663 ADP + 1663 GDP + 15 tRNA(Tyr) + 71 tRNA(Ala) + 48 tRNA(Arg) + 36 tRNA(Asn) + 5 tRNA(Cys) + 26 tRNA(Gln) + 61 tRNA(Gly) + 9 tRNA(His) + 60 tRNA(Ile) + 72 tRNA(Leu) + 50 tRNA(Lys) + 22 tRNA(Met) + 32 tRNA(Phe) + 41 tRNA(Pro) + 53 tRNA(Ser) + 37 tRNA(Thr) + tRNA(Trp) + 56 tRNA(Val) + 71 tRNA(Asp) + 65 tRNA (Glu) + PAS_FragD_0026_peptide  (cytoplasm)

1127. PAS_FragD_0026 folding into c
   PAS_FragD_0026_peptide => PAS_FragD_0026_folding  (cytoplasm)

1128. NTP1er_no_4_fwd_complex_formation
   PAS_FragD_0026_folding => NTP1er_no_4_fwd_complex  (cytoplasm)

1129. PAS_FragD_0026 Misfolding
   PAS_FragD_0026_folding => PAS_FragD_0026_misfolding  (cytoplasm)

1130. PAS_FragD_0026 Misfolding
   PAS_FragD_0026_misfolding => PAS_FragD_0026_subunit  (cytoplasm)

1131. r_PAS_FragD_0026_subunit_degradation
   1079 H2O + 1079 ATP + PAS_FragD_0026_subunit => 1079 H+ + 1079 Phosphate + 26 L-Glutamine + 65 L-Glutamate + 1079 ADP + 22 L-Methionine + 53 L-Serine + 71 L-Alanine + 71 L-Aspartate + 61 Glycine + 36 L-Asparagine + 48 L-Arginine + L-Tryptophan + 32 L-Phenylalanine + 50 L-Lysine + 15 L-Tyrosine + 37 L-Threonine + 5 L-Cysteine + 72 L-Leucine + 9 L-Histidine + 56 L-Valine + 41 L-Proline + 60 L-Isoleucine  (cytoplasm)

1132. anthranilate synthase
   L-Glutamine + chorismate => H+ + L-Glutamate + Pyruvate + Anthranilate  (cytoplasm)
   Genes: PAS_chr3_0962

1133. anthranilate synthase
   L-Glutamine + chorismate => H+ + L-Glutamate + Pyruvate + Anthranilate  (cytoplasm)
   Genes: PAS_chr2-1_0158

1134. anthranilate synthase
   L-Glutamine + chorismate => H+ + L-Glutamate + Pyruvate + Anthranilate  (cytoplasm)
   Genes: PAS_chr2-2_0075

1135. hnRNP arginine N-methyltransferase
   S-Adenosyl-L-methionine + L-Histidine => H+ + S-Adenosyl-L-homocysteine + N(pai)-Methyl-L-histidine  (cytoplasm)
   Genes: PAS_chr1-3_0033

1136. Isoleucyl-tRNA synthetase
   ATP + L-Isoleucine + tRNA(Ile) => Diphosphate + AMP + L-Isoleucyl-tRNA(Ile)  (cytoplasm)
   Genes: PAS_chr4_0709

1137. r_PAS_c034_0014_peptide_translation
   1682 H2O + 841 ATP + 841 GTP + 12 L-Tyrosyl-tRNA(Tyr) + 34 L-Alanyl-tRNA(Ala) + 26 L-Arginyl-tRNA(Arg) + 11 L-Asparaginyl-tRNA(Asn) + L-Cysteinyl-tRNA(Cys) + 20 L-Glutaminyl-tRNA(Gln) + 29 Glycyl-tRNA(Gly) + 12 L-Histidyl-tRNA(His) + 19 L-Isoleucyl-tRNA(Ile) + 38 L-Leucyl-tRNA(Leu) + 25 L-Lysine-tRNA (Lys) + 2 L-Methionyl-tRNA (Met) + 25 L-Phenylalanyl-tRNA(Phe) + 25 L-Prolyl-tRNA(Pro) + 31 L-Seryl-tRNA(Ser) + 23 L-Threonyl-tRNA(Thr) + 6 L-Tryptophanyl-tRNA(Trp) + 25 L-Valyl-tRNA(Val) + 27 L-Aspartyl-tRNA(Asp) + 29 L-Glutamyl-tRNA(Glu) => 1682 H+ + 1682 Phosphate + 841 ADP + 841 GDP + 12 tRNA(Tyr) + 34 tRNA(Ala) + 26 tRNA(Arg) + 11 tRNA(Asn) + tRNA(Cys) + 20 tRNA(Gln) + 29 tRNA(Gly) + 12 tRNA(His) + 19 tRNA(Ile) + 38 tRNA(Leu) + 25 tRNA(Lys) + 2 tRNA(Met) + 25 tRNA(Phe) + 25 tRNA(Pro) + 31 tRNA(Ser) + 23 tRNA(Thr) + 6 tRNA(Trp) + 25 tRNA(Val) + 27 tRNA(Asp) + 29 tRNA (Glu) + PAS_c034_0014_peptide  (cytoplasm)

1138. PAS_c034_0014 folding into c
   PAS_c034_0014_peptide => PAS_c034_0014_folding  (cytoplasm)

1139. TAUDO_no_3_fwd_complex_formation
   PAS_c034_0014_folding => TAUDO_no_3_fwd_complex  (cytoplasm)

1140. PAS_c034_0014 Misfolding
   PAS_c034_0014_folding => PAS_c034_0014_misfolding  (cytoplasm)

1141. PAS_c034_0014 Misfolding
   PAS_c034_0014_misfolding => PAS_c034_0014_subunit  (cytoplasm)

1142. r_PAS_c034_0014_subunit_degradation
   544 H2O + 544 ATP + PAS_c034_0014_subunit => 544 H+ + 544 Phosphate + 20 L-Glutamine + 29 L-Glutamate + 544 ADP + 2 L-Methionine + 31 L-Serine + 34 L-Alanine + 27 L-Aspartate + 29 Glycine + 11 L-Asparagine + 26 L-Arginine + 6 L-Tryptophan + 25 L-Phenylalanine + 25 L-Lysine + 12 L-Tyrosine + 23 L-Threonine + L-Cysteine + 38 L-Leucine + 12 L-Histidine + 25 L-Valine + 25 L-Proline + 19 L-Isoleucine  (cytoplasm)

1143. Leucyl-tRNA synthetase
   ATP + L-Leucine + tRNA(Leu) => Diphosphate + AMP + L-Leucyl-tRNA(Leu)  (cytoplasm)
   Genes: PAS_chr4_0393

1144. r_PAS_c034_0024_peptide_translation
   2538 H2O + 1269 ATP + 1269 GTP + 28 L-Tyrosyl-tRNA(Tyr) + 49 L-Alanyl-tRNA(Ala) + 34 L-Arginyl-tRNA(Arg) + 28 L-Asparaginyl-tRNA(Asn) + 6 L-Cysteinyl-tRNA(Cys) + 18 L-Glutaminyl-tRNA(Gln) + 37 Glycyl-tRNA(Gly) + 9 L-Histidyl-tRNA(His) + 51 L-Isoleucyl-tRNA(Ile) + 58 L-Leucyl-tRNA(Leu) + 29 L-Lysine-tRNA (Lys) + 19 L-Methionyl-tRNA (Met) + 40 L-Phenylalanyl-tRNA(Phe) + 24 L-Prolyl-tRNA(Pro) + 44 L-Seryl-tRNA(Ser) + 33 L-Threonyl-tRNA(Thr) + 24 L-Tryptophanyl-tRNA(Trp) + 34 L-Valyl-tRNA(Val) + 28 L-Aspartyl-tRNA(Asp) + 41 L-Glutamyl-tRNA(Glu) => 2538 H+ + 2538 Phosphate + 1269 ADP + 1269 GDP + 28 tRNA(Tyr) + 49 tRNA(Ala) + 34 tRNA(Arg) + 28 tRNA(Asn) + 6 tRNA(Cys) + 18 tRNA(Gln) + 37 tRNA(Gly) + 9 tRNA(His) + 51 tRNA(Ile) + 58 tRNA(Leu) + 29 tRNA(Lys) + 19 tRNA(Met) + 40 tRNA(Phe) + 24 tRNA(Pro) + 44 tRNA(Ser) + 33 tRNA(Thr) + 24 tRNA(Trp) + 34 tRNA(Val) + 28 tRNA(Asp) + 41 tRNA (Glu) + PAS_c034_0024_peptide  (cytoplasm)

1145. PAS_c034_0024_Post_translation_PSTA_sec_RAC_complex
   PAS_c034_0024_peptide => PAS_c034_0024_translocate_1  (cytoplasm)

1146. PAS_c034_0024_Post_translation_PSTA_sec_Ssa1_Ydj1_Snl1_complex
   H2O + ATP + PAS_c034_0024_translocate_1 => H+ + Phosphate + ADP + PAS_c034_0024_translocate_2  (cytoplasm)

1147. PAS_c034_0024_Post_translation_PSTA_sec_SEC61SEC63C_complex
   PAS_c034_0024_translocate_2 => PAS_c034_0024_translocate_3  (cytoplasm)

1148. Lysyl-tRNA synthetase
   ATP + L-Lysine + tRNA(Lys) => Diphosphate + AMP + L-Lysine-tRNA (Lys)  (cytoplasm)
   Genes: PAS_chr3_0949

1149. r_PAS_c034_0025_peptide_translation
   1182 H2O + 591 ATP + 591 GTP + 24 L-Tyrosyl-tRNA(Tyr) + 8 L-Alanyl-tRNA(Ala) + 10 L-Arginyl-tRNA(Arg) + 13 L-Asparaginyl-tRNA(Asn) + 2 L-Cysteinyl-tRNA(Cys) + 6 L-Glutaminyl-tRNA(Gln) + 20 Glycyl-tRNA(Gly) + 7 L-Histidyl-tRNA(His) + 25 L-Isoleucyl-tRNA(Ile) + 33 L-Leucyl-tRNA(Leu) + 15 L-Lysine-tRNA (Lys) + 9 L-Methionyl-tRNA (Met) + 26 L-Phenylalanyl-tRNA(Phe) + 9 L-Prolyl-tRNA(Pro) + 16 L-Seryl-tRNA(Ser) + 20 L-Threonyl-tRNA(Thr) + 10 L-Tryptophanyl-tRNA(Trp) + 16 L-Valyl-tRNA(Val) + 9 L-Aspartyl-tRNA(Asp) + 17 L-Glutamyl-tRNA(Glu) => 1182 H+ + 1182 Phosphate + 591 ADP + 591 GDP + 24 tRNA(Tyr) + 8 tRNA(Ala) + 10 tRNA(Arg) + 13 tRNA(Asn) + 2 tRNA(Cys) + 6 tRNA(Gln) + 20 tRNA(Gly) + 7 tRNA(His) + 25 tRNA(Ile) + 33 tRNA(Leu) + 15 tRNA(Lys) + 9 tRNA(Met) + 26 tRNA(Phe) + 9 tRNA(Pro) + 16 tRNA(Ser) + 20 tRNA(Thr) + 10 tRNA(Trp) + 16 tRNA(Val) + 9 tRNA(Asp) + 17 tRNA (Glu) + PAS_c034_0025_peptide  (cytoplasm)

1150. PAS_c034_0025_Post_translation_PSTA_sec_RAC_complex
   PAS_c034_0025_peptide => PAS_c034_0025_translocate_1  (cytoplasm)

1151. PAS_c034_0025_Post_translation_PSTA_sec_Ssa1_Ydj1_Snl1_complex
   H2O + ATP + PAS_c034_0025_translocate_1 => H+ + Phosphate + ADP + PAS_c034_0025_translocate_2  (cytoplasm)

1152. PAS_c034_0025_Post_translation_PSTA_sec_SEC61SEC63C_complex
   PAS_c034_0025_translocate_2 => PAS_c034_0025_translocate_3  (cytoplasm)

1153. Phenylalanyl-tRNA synthetase
   ATP + L-Phenylalanine + tRNA(Phe) => Diphosphate + AMP + L-Phenylalanyl-tRNA(Phe)  (cytoplasm)
   Genes: PAS_chr3_0144 and PAS_chr4_0276

1154. r_PAS_c034_0037_peptide_translation
   1674 H2O + 837 ATP + 837 GTP + 19 L-Tyrosyl-tRNA(Tyr) + 26 L-Alanyl-tRNA(Ala) + 17 L-Arginyl-tRNA(Arg) + 20 L-Asparaginyl-tRNA(Asn) + 6 L-Cysteinyl-tRNA(Cys) + 14 L-Glutaminyl-tRNA(Gln) + 16 Glycyl-tRNA(Gly) + 9 L-Histidyl-tRNA(His) + 37 L-Isoleucyl-tRNA(Ile) + 57 L-Leucyl-tRNA(Leu) + 16 L-Lysine-tRNA (Lys) + 7 L-Methionyl-tRNA (Met) + 32 L-Phenylalanyl-tRNA(Phe) + 16 L-Prolyl-tRNA(Pro) + 36 L-Seryl-tRNA(Ser) + 18 L-Threonyl-tRNA(Thr) + 10 L-Tryptophanyl-tRNA(Trp) + 32 L-Valyl-tRNA(Val) + 17 L-Aspartyl-tRNA(Asp) + 13 L-Glutamyl-tRNA(Glu) => 1674 H+ + 1674 Phosphate + 837 ADP + 837 GDP + 19 tRNA(Tyr) + 26 tRNA(Ala) + 17 tRNA(Arg) + 20 tRNA(Asn) + 6 tRNA(Cys) + 14 tRNA(Gln) + 16 tRNA(Gly) + 9 tRNA(His) + 37 tRNA(Ile) + 57 tRNA(Leu) + 16 tRNA(Lys) + 7 tRNA(Met) + 32 tRNA(Phe) + 16 tRNA(Pro) + 36 tRNA(Ser) + 18 tRNA(Thr) + 10 tRNA(Trp) + 32 tRNA(Val) + 17 tRNA(Asp) + 13 tRNA (Glu) + PAS_c034_0037_peptide  (cytoplasm)

1155. PAS_c034_0037_Post_translation_PSTA_sec_RAC_complex
   PAS_c034_0037_peptide => PAS_c034_0037_translocate_1  (cytoplasm)

1156. PAS_c034_0037_Post_translation_PSTA_sec_Ssa1_Ydj1_Snl1_complex
   H2O + ATP + PAS_c034_0037_translocate_1 => H+ + Phosphate + ADP + PAS_c034_0037_translocate_2  (cytoplasm)

1157. PAS_c034_0037_Post_translation_PSTA_sec_SEC61SEC63C_complex
   PAS_c034_0037_translocate_2 => PAS_c034_0037_translocate_3  (cytoplasm)

1158. Prolyl-tRNA synthetase
   ATP + L-Proline + tRNA(Pro) => Diphosphate + AMP + L-Prolyl-tRNA(Pro)  (cytoplasm)
   Genes: PAS_chr1-1_0391

1159. r_PAS_c121_0002_peptide_translation
   1878 H2O + 939 ATP + 939 GTP + 17 L-Tyrosyl-tRNA(Tyr) + 28 L-Alanyl-tRNA(Ala) + 28 L-Arginyl-tRNA(Arg) + 17 L-Asparaginyl-tRNA(Asn) + 9 L-Cysteinyl-tRNA(Cys) + 12 L-Glutaminyl-tRNA(Gln) + 21 Glycyl-tRNA(Gly) + 10 L-Histidyl-tRNA(His) + 38 L-Isoleucyl-tRNA(Ile) + 46 L-Leucyl-tRNA(Leu) + 28 L-Lysine-tRNA (Lys) + 8 L-Methionyl-tRNA (Met) + 32 L-Phenylalanyl-tRNA(Phe) + 19 L-Prolyl-tRNA(Pro) + 34 L-Seryl-tRNA(Ser) + 22 L-Threonyl-tRNA(Thr) + 2 L-Tryptophanyl-tRNA(Trp) + 34 L-Valyl-tRNA(Val) + 29 L-Aspartyl-tRNA(Asp) + 35 L-Glutamyl-tRNA(Glu) => 1878 H+ + 1878 Phosphate + 939 ADP + 939 GDP + 17 tRNA(Tyr) + 28 tRNA(Ala) + 28 tRNA(Arg) + 17 tRNA(Asn) + 9 tRNA(Cys) + 12 tRNA(Gln) + 21 tRNA(Gly) + 10 tRNA(His) + 38 tRNA(Ile) + 46 tRNA(Leu) + 28 tRNA(Lys) + 8 tRNA(Met) + 32 tRNA(Phe) + 19 tRNA(Pro) + 34 tRNA(Ser) + 22 tRNA(Thr) + 2 tRNA(Trp) + 34 tRNA(Val) + 29 tRNA(Asp) + 35 tRNA (Glu) + PAS_c121_0002_peptide  (cytoplasm)

1160. PAS_c121_0002_Post_translation_PSTA_sec_RAC_complex
   PAS_c121_0002_peptide => PAS_c121_0002_translocate_1  (cytoplasm)

1161. PAS_c121_0002_Post_translation_PSTA_sec_Ssa1_Ydj1_Snl1_complex
   H2O + ATP + PAS_c121_0002_translocate_1 => H+ + Phosphate + ADP + PAS_c121_0002_translocate_2  (cytoplasm)

1162. PAS_c121_0002_Post_translation_PSTA_sec_SEC61SEC63C_complex
   PAS_c121_0002_translocate_2 => PAS_c121_0002_translocate_3  (cytoplasm)

1163. Seryl-tRNA synthetase
   ATP + L-Serine + tRNA(Ser) => Diphosphate + AMP + L-Seryl-tRNA(Ser)  (cytoplasm)
   Genes: PAS_chr1-4_0104

1164. r_PAS_c121_0009_peptide_translation
   3210 H2O + 1605 ATP + 1605 GTP + 45 L-Tyrosyl-tRNA(Tyr) + 37 L-Alanyl-tRNA(Ala) + 39 L-Arginyl-tRNA(Arg) + 48 L-Asparaginyl-tRNA(Asn) + 7 L-Cysteinyl-tRNA(Cys) + 24 L-Glutaminyl-tRNA(Gln) + 30 Glycyl-tRNA(Gly) + 30 L-Histidyl-tRNA(His) + 44 L-Isoleucyl-tRNA(Ile) + 69 L-Leucyl-tRNA(Leu) + 60 L-Lysine-tRNA (Lys) + 16 L-Methionyl-tRNA (Met) + 38 L-Phenylalanyl-tRNA(Phe) + 47 L-Prolyl-tRNA(Pro) + 67 L-Seryl-tRNA(Ser) + 45 L-Threonyl-tRNA(Thr) + 9 L-Tryptophanyl-tRNA(Trp) + 35 L-Valyl-tRNA(Val) + 60 L-Aspartyl-tRNA(Asp) + 52 L-Glutamyl-tRNA(Glu) => 3210 H+ + 3210 Phosphate + 1605 ADP + 1605 GDP + 45 tRNA(Tyr) + 37 tRNA(Ala) + 39 tRNA(Arg) + 48 tRNA(Asn) + 7 tRNA(Cys) + 24 tRNA(Gln) + 30 tRNA(Gly) + 30 tRNA(His) + 44 tRNA(Ile) + 69 tRNA(Leu) + 60 tRNA(Lys) + 16 tRNA(Met) + 38 tRNA(Phe) + 47 tRNA(Pro) + 67 tRNA(Ser) + 45 tRNA(Thr) + 9 tRNA(Trp) + 35 tRNA(Val) + 60 tRNA(Asp) + 52 tRNA (Glu) + PAS_c121_0009_peptide  (cytoplasm)

1165. PAS_c121_0009 folding into c
   PAS_c121_0009_peptide => PAS_c121_0009_folding  (cytoplasm)

1166. AMPN_no_1_fwd_complex_formation
   PAS_c121_0009_folding => AMPN_no_1_fwd_complex  (cytoplasm)

1167. AMPDA_no_1_fwd_complex_formation
   PAS_c121_0009_folding => AMPDA_no_1_fwd_complex  (cytoplasm)

1168. PAS_c121_0009 Misfolding
   PAS_c121_0009_folding => PAS_c121_0009_misfolding  (cytoplasm)

1169. PAS_c121_0009 Misfolding
   PAS_c121_0009_misfolding => PAS_c121_0009_subunit  (cytoplasm)

1170. r_PAS_c121_0009_subunit_degradation
   1041 H2O + 1041 ATP + PAS_c121_0009_subunit => 1041 H+ + 1041 Phosphate + 24 L-Glutamine + 52 L-Glutamate + 1041 ADP + 16 L-Methionine + 67 L-Serine + 37 L-Alanine + 60 L-Aspartate + 30 Glycine + 48 L-Asparagine + 39 L-Arginine + 9 L-Tryptophan + 38 L-Phenylalanine + 60 L-Lysine + 45 L-Tyrosine + 45 L-Threonine + 7 L-Cysteine + 69 L-Leucine + 30 L-Histidine + 35 L-Valine + 47 L-Proline + 44 L-Isoleucine  (cytoplasm)

1171. tryptophan synthase (indole)
   L-Serine + Indole => H2O + L-Tryptophan  (cytoplasm)
   Genes: PAS_chr2-1_0679

1172. Tryptophanyl-tRNA synthetase
   ATP + L-Tryptophan + tRNA(Trp) => Diphosphate + AMP + L-Tryptophanyl-tRNA(Trp)  (cytoplasm)
   Genes: PAS_chr3_0165

1173. r_PAS_c131_0017_peptide_translation
   1898 H2O + 949 ATP + 949 GTP + 21 L-Tyrosyl-tRNA(Tyr) + 24 L-Alanyl-tRNA(Ala) + 19 L-Arginyl-tRNA(Arg) + 22 L-Asparaginyl-tRNA(Asn) + 6 L-Cysteinyl-tRNA(Cys) + 22 L-Glutaminyl-tRNA(Gln) + 36 Glycyl-tRNA(Gly) + 15 L-Histidyl-tRNA(His) + 34 L-Isoleucyl-tRNA(Ile) + 44 L-Leucyl-tRNA(Leu) + 25 L-Lysine-tRNA (Lys) + 10 L-Methionyl-tRNA (Met) + 25 L-Phenylalanyl-tRNA(Phe) + 19 L-Prolyl-tRNA(Pro) + 32 L-Seryl-tRNA(Ser) + 18 L-Threonyl-tRNA(Thr) + 8 L-Tryptophanyl-tRNA(Trp) + 40 L-Valyl-tRNA(Val) + 18 L-Aspartyl-tRNA(Asp) + 36 L-Glutamyl-tRNA(Glu) => 1898 H+ + 1898 Phosphate + 949 ADP + 949 GDP + 21 tRNA(Tyr) + 24 tRNA(Ala) + 19 tRNA(Arg) + 22 tRNA(Asn) + 6 tRNA(Cys) + 22 tRNA(Gln) + 36 tRNA(Gly) + 15 tRNA(His) + 34 tRNA(Ile) + 44 tRNA(Leu) + 25 tRNA(Lys) + 10 tRNA(Met) + 25 tRNA(Phe) + 19 tRNA(Pro) + 32 tRNA(Ser) + 18 tRNA(Thr) + 8 tRNA(Trp) + 40 tRNA(Val) + 18 tRNA(Asp) + 36 tRNA (Glu) + PAS_c131_0017_peptide  (cytoplasm)

1174. PAS_c131_0017 folding into c
   PAS_c131_0017_peptide => PAS_c131_0017_folding  (cytoplasm)

1175. TRE6PP_no_1_fwd_complex_formation
   PAS_c131_0017_folding + PAS_chr1-3_0054_folding + PAS_chr2-1_0739_folding => TRE6PP_no_1_fwd_complex  (cytoplasm)

1176. TRE6PS_no_1_fwd_complex_formation
   PAS_c131_0017_folding + PAS_chr1-3_0054_folding + PAS_chr2-1_0739_folding => TRE6PS_no_1_fwd_complex  (cytoplasm)

1177. PAS_c131_0017 Misfolding
   PAS_c131_0017_folding => PAS_c131_0017_misfolding  (cytoplasm)

1178. PAS_c131_0017 Misfolding
   PAS_c131_0017_misfolding => PAS_c131_0017_subunit  (cytoplasm)

1179. r_PAS_c131_0017_subunit_degradation
   614 H2O + 614 ATP + PAS_c131_0017_subunit => 614 H+ + 614 Phosphate + 22 L-Glutamine + 36 L-Glutamate + 614 ADP + 10 L-Methionine + 32 L-Serine + 24 L-Alanine + 18 L-Aspartate + 36 Glycine + 22 L-Asparagine + 19 L-Arginine + 8 L-Tryptophan + 25 L-Phenylalanine + 25 L-Lysine + 21 L-Tyrosine + 18 L-Threonine + 6 L-Cysteine + 44 L-Leucine + 15 L-Histidine + 40 L-Valine + 19 L-Proline + 34 L-Isoleucine  (cytoplasm)

1180. L-serine:tRNASec ligase (AMP-forming)
   ATP + L-Serine + tRNA(Sec) => Diphosphate + AMP + L-Seryl-tRNA(Sec)  (cytoplasm)
   Genes: PAS_chr1-4_0463

1181. L-serine deaminase
   L-Serine => Ammonium + Pyruvate  (cytoplasm)
   Genes: PAS_chr1-4_0243

1182. L-serine deaminase
   L-Serine => Ammonium + Pyruvate  (cytoplasm)
   Genes: PAS_chr2-2_0408

1183. Seryl-tRNA synthetase
   ATP + L-Serine + tRNA(Ser) => Diphosphate + AMP + L-Seryl-tRNA(Ser)  (cytoplasm)
   Genes: PAS_chr1-4_0463

1184. r_PAS_c131_0021_peptide_translation
   1994 H2O + 997 ATP + 997 GTP + 17 L-Tyrosyl-tRNA(Tyr) + 34 L-Alanyl-tRNA(Ala) + 34 L-Arginyl-tRNA(Arg) + 25 L-Asparaginyl-tRNA(Asn) + L-Cysteinyl-tRNA(Cys) + 13 L-Glutaminyl-tRNA(Gln) + 37 Glycyl-tRNA(Gly) + 8 L-Histidyl-tRNA(His) + 43 L-Isoleucyl-tRNA(Ile) + 39 L-Leucyl-tRNA(Leu) + 23 L-Lysine-tRNA (Lys) + 13 L-Methionyl-tRNA (Met) + 20 L-Phenylalanyl-tRNA(Phe) + 26 L-Prolyl-tRNA(Pro) + 32 L-Seryl-tRNA(Ser) + 30 L-Threonyl-tRNA(Thr) + L-Tryptophanyl-tRNA(Trp) + 31 L-Valyl-tRNA(Val) + 32 L-Aspartyl-tRNA(Asp) + 39 L-Glutamyl-tRNA(Glu) => 1994 H+ + 1994 Phosphate + 997 ADP + 997 GDP + 17 tRNA(Tyr) + 34 tRNA(Ala) + 34 tRNA(Arg) + 25 tRNA(Asn) + tRNA(Cys) + 13 tRNA(Gln) + 37 tRNA(Gly) + 8 tRNA(His) + 43 tRNA(Ile) + 39 tRNA(Leu) + 23 tRNA(Lys) + 13 tRNA(Met) + 20 tRNA(Phe) + 26 tRNA(Pro) + 32 tRNA(Ser) + 30 tRNA(Thr) + tRNA(Trp) + 31 tRNA(Val) + 32 tRNA(Asp) + 39 tRNA (Glu) + PAS_c131_0021_peptide  (cytoplasm)

1185. PAS_c131_0021 folding into c
   PAS_c131_0021_peptide => PAS_c131_0021_folding  (cytoplasm)

1186. ATPS3g_no_1_fwd_complex_formation
   PAS_chr3_0704_folding [cytoplasm] + PAS_chr4_0990_folding [cytoplasm] + PAS_chr1-1_0195_folding [cytoplasm] + PAS_chr3_1236_folding [cell envelope] + PAS_chr2-1_0687_folding [cell envelope] + PAS_c131_0021_folding [cytoplasm] + PAS_chr3_1040_folding [vacuolar membrane] + PAS_chr1-3_0066_folding [endoplasmic reticulum membrane] + PAS_chr2-2_0227_folding [cytoplasm] + PAS_chr4_0255_folding [cytoplasm] + PAS_chr4_0674_folding [vacuolar membrane] + PAS_chr1-1_0309_folding [cytoplasm] + PAS_chr2-1_0246_folding [cytoplasm] => ATPS3g_no_1_fwd_complex [cytoplasm]

1187. ATPS3v_no_1_fwd_complex_formation
   PAS_chr3_0704_folding [cytoplasm] + PAS_chr4_0990_folding [cytoplasm] + PAS_chr1-1_0195_folding [cytoplasm] + PAS_chr3_1236_folding [cell envelope] + PAS_chr2-1_0687_folding [cell envelope] + PAS_c131_0021_folding [cytoplasm] + PAS_chr3_1040_folding [vacuolar membrane] + PAS_chr1-3_0066_folding [endoplasmic reticulum membrane] + PAS_chr2-2_0227_folding [cytoplasm] + PAS_chr4_0255_folding [cytoplasm] + PAS_chr4_0674_folding [vacuolar membrane] + PAS_chr1-1_0309_folding [cytoplasm] + PAS_chr2-1_0246_folding [cytoplasm] + PAS_chr3_1093_folding [endoplasmic reticulum membrane] => ATPS3v_no_1_fwd_complex [cytoplasm]

1188. PAS_c131_0021 Misfolding
   PAS_c131_0021_folding => PAS_c131_0021_misfolding  (cytoplasm)

1189. PAS_c131_0021 Misfolding
   PAS_c131_0021_misfolding => PAS_c131_0021_subunit  (cytoplasm)

1190. r_PAS_c131_0021_subunit_degradation
   646 H2O + 646 ATP + PAS_c131_0021_subunit => 646 H+ + 646 Phosphate + 13 L-Glutamine + 39 L-Glutamate + 646 ADP + 13 L-Methionine + 32 L-Serine + 34 L-Alanine + 32 L-Aspartate + 37 Glycine + 25 L-Asparagine + 34 L-Arginine + L-Tryptophan + 20 L-Phenylalanine + 23 L-Lysine + 17 L-Tyrosine + 30 L-Threonine + L-Cysteine + 39 L-Leucine + 8 L-Histidine + 31 L-Valine + 26 L-Proline + 43 L-Isoleucine  (cytoplasm)

1191. tryptophan synthase (indoleglycerol phosphate)
   L-Serine + C'-(3-Indolyl)-glycerol 3-phosphate => H2O + L-Tryptophan + Glyceraldehyde 3-phosphate  (cytoplasm)
   Genes: PAS_chr2-1_0679

1192. L-threonine deaminase
   L-Threonine => Ammonium + 2-Oxobutanoate  (cytoplasm)
   Genes: PAS_chr1-4_0243

1193. L-threonine deaminase
   L-Threonine => Ammonium + 2-Oxobutanoate  (cytoplasm)
   Genes: PAS_chr2-2_0408

1194. Threonyl-tRNA synthetase
   ATP + L-Threonine + tRNA(Thr) => Diphosphate + AMP + L-Threonyl-tRNA(Thr)  (cytoplasm)
   Genes: PAS_chr2-2_0238

1195. r_PAS_chr1-1_0002_peptide_translation
   3590 H2O + 1795 ATP + 1795 GTP + 21 L-Tyrosyl-tRNA(Tyr) + 87 L-Alanyl-tRNA(Ala) + 35 L-Arginyl-tRNA(Arg) + 24 L-Asparaginyl-tRNA(Asn) + 10 L-Cysteinyl-tRNA(Cys) + 25 L-Glutaminyl-tRNA(Gln) + 70 Glycyl-tRNA(Gly) + 15 L-Histidyl-tRNA(His) + 66 L-Isoleucyl-tRNA(Ile) + 86 L-Leucyl-tRNA(Leu) + 46 L-Lysine-tRNA (Lys) + 23 L-Methionyl-tRNA (Met) + 39 L-Phenylalanyl-tRNA(Phe) + 37 L-Prolyl-tRNA(Pro) + 51 L-Seryl-tRNA(Ser) + 53 L-Threonyl-tRNA(Thr) + 14 L-Tryptophanyl-tRNA(Trp) + 80 L-Valyl-tRNA(Val) + 53 L-Aspartyl-tRNA(Asp) + 62 L-Glutamyl-tRNA(Glu) => 3590 H+ + 3590 Phosphate + 1795 ADP + 1795 GDP + 21 tRNA(Tyr) + 87 tRNA(Ala) + 35 tRNA(Arg) + 24 tRNA(Asn) + 10 tRNA(Cys) + 25 tRNA(Gln) + 70 tRNA(Gly) + 15 tRNA(His) + 66 tRNA(Ile) + 86 tRNA(Leu) + 46 tRNA(Lys) + 23 tRNA(Met) + 39 tRNA(Phe) + 37 tRNA(Pro) + 51 tRNA(Ser) + 53 tRNA(Thr) + 14 tRNA(Trp) + 80 tRNA(Val) + 53 tRNA(Asp) + 62 tRNA (Glu) + PAS_chr1-1_0002_peptide  (cytoplasm)

1196. PAS_chr1-1_0002_Post_translation_PSTA_sec_RAC_complex
   PAS_chr1-1_0002_peptide => PAS_chr1-1_0002_translocate_1  (cytoplasm)

1197. PAS_chr1-1_0002_Post_translation_PSTA_sec_Ssa1_Ydj1_Snl1_complex
   H2O + ATP + PAS_chr1-1_0002_translocate_1 => H+ + Phosphate + ADP + PAS_chr1-1_0002_translocate_2  (cytoplasm)

1198. PAS_chr1-1_0002_Post_translation_PSTA_sec_SEC61SEC63C_complex
   PAS_chr1-1_0002_translocate_2 => PAS_chr1-1_0002_translocate_3  (cytoplasm)

1199. tyrosyl-tRNA synthetase
   ATP + L-Tyrosine + tRNA(Tyr) => Diphosphate + AMP + L-Tyrosyl-tRNA(Tyr)  (cytoplasm)
   Genes: PAS_chr4_0522

1200. r_PAS_chr1-1_0005_peptide_translation
   4270 H2O + 2135 ATP + 2135 GTP + 27 L-Tyrosyl-tRNA(Tyr) + 52 L-Alanyl-tRNA(Ala) + 54 L-Arginyl-tRNA(Arg) + 43 L-Asparaginyl-tRNA(Asn) + 16 L-Cysteinyl-tRNA(Cys) + 31 L-Glutaminyl-tRNA(Gln) + 53 Glycyl-tRNA(Gly) + 25 L-Histidyl-tRNA(His) + 57 L-Isoleucyl-tRNA(Ile) + 103 L-Leucyl-tRNA(Leu) + 95 L-Lysine-tRNA (Lys) + 21 L-Methionyl-tRNA (Met) + 48 L-Phenylalanyl-tRNA(Phe) + 53 L-Prolyl-tRNA(Pro) + 100 L-Seryl-tRNA(Ser) + 51 L-Threonyl-tRNA(Thr) + 10 L-Tryptophanyl-tRNA(Trp) + 80 L-Valyl-tRNA(Val) + 73 L-Aspartyl-tRNA(Asp) + 75 L-Glutamyl-tRNA(Glu) => 4270 H+ + 4270 Phosphate + 2135 ADP + 2135 GDP + 27 tRNA(Tyr) + 52 tRNA(Ala) + 54 tRNA(Arg) + 43 tRNA(Asn) + 16 tRNA(Cys) + 31 tRNA(Gln) + 53 tRNA(Gly) + 25 tRNA(His) + 57 tRNA(Ile) + 103 tRNA(Leu) + 95 tRNA(Lys) + 21 tRNA(Met) + 48 tRNA(Phe) + 53 tRNA(Pro) + 100 tRNA(Ser) + 51 tRNA(Thr) + 10 tRNA(Trp) + 80 tRNA(Val) + 73 tRNA(Asp) + 75 tRNA (Glu) + PAS_chr1-1_0005_peptide  (cytoplasm)

1201. PAS_chr1-1_0005 folding into c
   PAS_chr1-1_0005_peptide => PAS_chr1-1_0005_folding  (cytoplasm)

1202. PMI23456PH_no_1_fwd_complex_formation
   PAS_chr1-1_0005_folding => PMI23456PH_no_1_fwd_complex  (cytoplasm)

1203. PMI23456PS_no_1_fwd_complex_formation
   PAS_chr1-1_0005_folding => PMI23456PS_no_1_fwd_complex  (cytoplasm)

1204. PMI12456PH_no_1_fwd_complex_formation
   PAS_chr1-1_0005_folding => PMI12456PH_no_1_fwd_complex  (cytoplasm)

1205. PMI12456PS_no_1_fwd_complex_formation
   PAS_chr1-1_0005_folding => PMI12456PS_no_1_fwd_complex  (cytoplasm)

1206. DPMI2346PH1_no_1_fwd_complex_formation
   PAS_chr1-1_0005_folding => DPMI2346PH1_no_1_fwd_complex  (cytoplasm)

1207. DPMI2346PS1_no_1_fwd_complex_formation
   PAS_chr1-1_0005_folding => DPMI2346PS1_no_1_fwd_complex  (cytoplasm)

1208. DPMI2346PH5_no_1_fwd_complex_formation
   PAS_chr1-1_0005_folding => DPMI2346PH5_no_1_fwd_complex  (cytoplasm)

1209. DPMI2346PS5_no_1_fwd_complex_formation
   PAS_chr1-1_0005_folding => DPMI2346PS5_no_1_fwd_complex  (cytoplasm)

1210. DPMI1246PH3_no_1_fwd_complex_formation
   PAS_chr1-1_0005_folding => DPMI1246PH3_no_1_fwd_complex  (cytoplasm)

1211. DPMI1246PS3_no_1_fwd_complex_formation
   PAS_chr1-1_0005_folding => DPMI1246PS3_no_1_fwd_complex  (cytoplasm)

1212. DPMI1246PH5_no_1_fwd_complex_formation
   PAS_chr1-1_0005_folding => DPMI1246PH5_no_1_fwd_complex  (cytoplasm)

1213. DPMI1246PS5_no_1_fwd_complex_formation
   PAS_chr1-1_0005_folding => DPMI1246PS5_no_1_fwd_complex  (cytoplasm)

1214. PAS_chr1-1_0005 Misfolding
   PAS_chr1-1_0005_folding => PAS_chr1-1_0005_misfolding  (cytoplasm)

1215. PAS_chr1-1_0005 Misfolding
   PAS_chr1-1_0005_misfolding => PAS_chr1-1_0005_subunit  (cytoplasm)

1216. r_PAS_chr1-1_0005_subunit_degradation
   1385 H2O + 1385 ATP + PAS_chr1-1_0005_subunit => 1385 H+ + 1385 Phosphate + 31 L-Glutamine + 75 L-Glutamate + 1385 ADP + 21 L-Methionine + 100 L-Serine + 52 L-Alanine + 73 L-Aspartate + 53 Glycine + 43 L-Asparagine + 54 L-Arginine + 10 L-Tryptophan + 48 L-Phenylalanine + 95 L-Lysine + 27 L-Tyrosine + 51 L-Threonine + 16 L-Cysteine + 103 L-Leucine + 25 L-Histidine + 80 L-Valine + 53 L-Proline + 57 L-Isoleucine  (cytoplasm)

1217. valine transaminase
   2-Oxoglutarate + L-Valine => L-Glutamate + 3-Methyl-2-oxobutanoate  (cytoplasm)
   Genes: PAS_chr4_0248

1218. 2-isopropylmalate synthase
   H2O + Acetyl-CoA + 3-Methyl-2-oxobutanoate => H+ + CoA + 3-Carboxy-3-hydroxy-4-methylpentanoate  (cytoplasm)
   Genes: PAS_chr2-1_0415

1219. 2-isopropylmalate hydratase
   3-Carboxy-3-hydroxy-4-methylpentanoate => H2O + 2-Isopropylmaleate  (cytoplasm)
   Genes: PAS_chr2-1_0368

1220. 3-isopropylmalate dehydratase
   H2O + 2-Isopropylmaleate => 3-Carboxy-2-hydroxy-4-methylpentanoate  (cytoplasm)
   Genes: PAS_chr2-1_0368

1221. 3-Isopropylmalate 3-methyltransferase
   S-Adenosyl-L-methionine + 3-Carboxy-2-hydroxy-4-methylpentanoate => S-Adenosyl-L-homocysteine + 3-isopropylmalate-methyl-ester  (cytoplasm)
   Genes: PAS_chr3_0330

1222. 3-isopropylmalate dehydrogenase
   NAD+ + 3-Carboxy-2-hydroxy-4-methylpentanoate => H+ + NADH + 3-Carboxy-4-methyl-2-oxopentanoate  (cytoplasm)
   Genes: PAS_chr3_0039

1223. 2-Oxo-4-methyl-3-carboxypentanoate decarboxylation
   H+ + 3-Carboxy-4-methyl-2-oxopentanoate => CO2 + 4-Methyl-2-oxopentanoate  (cytoplasm)
   Genes: PAS_chr4_0248

1224. 3-isopropylmalate dehydratase
   3-Carboxy-2-hydroxy-4-methylpentanoate => H2O + 2-Isopropylmaleate  (cytoplasm)
   Genes: PAS_chr2-1_0368

1225. 2-isopropylmalate hydratase
   H2O + 2-Isopropylmaleate => 3-Carboxy-3-hydroxy-4-methylpentanoate  (cytoplasm)
   Genes: PAS_chr2-1_0368

1226. Valyl-tRNA synthetase
   ATP + L-Valine + tRNA(Val) => Diphosphate + AMP + L-Valyl-tRNA(Val)  (cytoplasm)
   Genes: PAS_chr3_0754

1227. r_PAS_chr1-1_0006_peptide_translation
   1706 H2O + 853 ATP + 853 GTP + 10 L-Tyrosyl-tRNA(Tyr) + 40 L-Alanyl-tRNA(Ala) + 16 L-Arginyl-tRNA(Arg) + 25 L-Asparaginyl-tRNA(Asn) + 9 L-Cysteinyl-tRNA(Cys) + 13 L-Glutaminyl-tRNA(Gln) + 26 Glycyl-tRNA(Gly) + 12 L-Histidyl-tRNA(His) + 35 L-Isoleucyl-tRNA(Ile) + 29 L-Leucyl-tRNA(Leu) + 34 L-Lysine-tRNA (Lys) + 12 L-Methionyl-tRNA (Met) + 15 L-Phenylalanyl-tRNA(Phe) + 15 L-Prolyl-tRNA(Pro) + 30 L-Seryl-tRNA(Ser) + 16 L-Threonyl-tRNA(Thr) + L-Tryptophanyl-tRNA(Trp) + 31 L-Valyl-tRNA(Val) + 35 L-Aspartyl-tRNA(Asp) + 22 L-Glutamyl-tRNA(Glu) => 1706 H+ + 1706 Phosphate + 853 ADP + 853 GDP + 10 tRNA(Tyr) + 40 tRNA(Ala) + 16 tRNA(Arg) + 25 tRNA(Asn) + 9 tRNA(Cys) + 13 tRNA(Gln) + 26 tRNA(Gly) + 12 tRNA(His) + 35 tRNA(Ile) + 29 tRNA(Leu) + 34 tRNA(Lys) + 12 tRNA(Met) + 15 tRNA(Phe) + 15 tRNA(Pro) + 30 tRNA(Ser) + 16 tRNA(Thr) + tRNA(Trp) + 31 tRNA(Val) + 35 tRNA(Asp) + 22 tRNA (Glu) + PAS_chr1-1_0006_peptide  (cytoplasm)

1228. PAS_chr1-1_0006 folding into c
   PAS_chr1-1_0006_peptide => PAS_chr1-1_0006_folding  (cytoplasm)

1229. PRPPS_no_4_fwd_complex_formation
   PAS_chr1-1_0006_folding => PRPPS_no_4_fwd_complex  (cytoplasm)

1230. PRPPS_no_4_rvs_complex_formation
   PAS_chr1-1_0006_folding => PRPPS_no_4_rvs_complex  (cytoplasm)

1231. PAS_chr1-1_0006 Misfolding
   PAS_chr1-1_0006_folding => PAS_chr1-1_0006_misfolding  (cytoplasm)

1232. PAS_chr1-1_0006 Misfolding
   PAS_chr1-1_0006_misfolding => PAS_chr1-1_0006_subunit  (cytoplasm)

1233. r_PAS_chr1-1_0006_subunit_degradation
   552 H2O + 552 ATP + PAS_chr1-1_0006_subunit => 552 H+ + 552 Phosphate + 13 L-Glutamine + 22 L-Glutamate + 552 ADP + 12 L-Methionine + 30 L-Serine + 40 L-Alanine + 35 L-Aspartate + 26 Glycine + 25 L-Asparagine + 16 L-Arginine + L-Tryptophan + 15 L-Phenylalanine + 34 L-Lysine + 10 L-Tyrosine + 16 L-Threonine + 9 L-Cysteine + 29 L-Leucine + 12 L-Histidine + 31 L-Valine + 15 L-Proline + 35 L-Isoleucine  (cytoplasm)

1234. r_PAS_chr1-1_0008_peptide_translation
   8282 H2O + 4141 ATP + 4141 GTP + 66 L-Tyrosyl-tRNA(Tyr) + 138 L-Alanyl-tRNA(Ala) + 73 L-Arginyl-tRNA(Arg) + 86 L-Asparaginyl-tRNA(Asn) + 14 L-Cysteinyl-tRNA(Cys) + 85 L-Glutaminyl-tRNA(Gln) + 143 Glycyl-tRNA(Gly) + 41 L-Histidyl-tRNA(His) + 133 L-Isoleucyl-tRNA(Ile) + 186 L-Leucyl-tRNA(Leu) + 147 L-Lysine-tRNA (Lys) + 40 L-Methionyl-tRNA (Met) + 103 L-Phenylalanyl-tRNA(Phe) + 102 L-Prolyl-tRNA(Pro) + 167 L-Seryl-tRNA(Ser) + 125 L-Threonyl-tRNA(Thr) + 23 L-Tryptophanyl-tRNA(Trp) + 160 L-Valyl-tRNA(Val) + 97 L-Aspartyl-tRNA(Asp) + 141 L-Glutamyl-tRNA(Glu) => 8282 H+ + 8282 Phosphate + 4141 ADP + 4141 GDP + 66 tRNA(Tyr) + 138 tRNA(Ala) + 73 tRNA(Arg) + 86 tRNA(Asn) + 14 tRNA(Cys) + 85 tRNA(Gln) + 143 tRNA(Gly) + 41 tRNA(His) + 133 tRNA(Ile) + 186 tRNA(Leu) + 147 tRNA(Lys) + 40 tRNA(Met) + 103 tRNA(Phe) + 102 tRNA(Pro) + 167 tRNA(Ser) + 125 tRNA(Thr) + 23 tRNA(Trp) + 160 tRNA(Val) + 97 tRNA(Asp) + 141 tRNA (Glu) + PAS_chr1-1_0008_peptide  (cytoplasm)

1235. PAS_chr1-1_0008 folding into c
   PAS_chr1-1_0008_peptide => PAS_chr1-1_0008_folding  (cytoplasm)

1236. ACOATA_no_1_fwd_complex_formation
   PAS_chr1-1_0008_folding + PAS_chr1-4_0295_folding => ACOATA_no_1_fwd_complex  (cytoplasm)

1237. ACOATA_no_1_rvs_complex_formation
   PAS_chr1-1_0008_folding + PAS_chr1-4_0295_folding => ACOATA_no_1_rvs_complex  (cytoplasm)

1238. FA120ACPH_no_1_fwd_complex_formation
   PAS_chr1-1_0008_folding + PAS_chr1-4_0295_folding => FA120ACPH_no_1_fwd_complex  (cytoplasm)

1239. FA120ACPH_no_1_rvs_complex_formation
   PAS_chr1-1_0008_folding + PAS_chr1-4_0295_folding => FA120ACPH_no_1_rvs_complex  (cytoplasm)

1240. FA140ACPH_no_1_fwd_complex_formation
   PAS_chr1-1_0008_folding + PAS_chr1-4_0295_folding => FA140ACPH_no_1_fwd_complex  (cytoplasm)

1241. FA140ACPH_no_1_rvs_complex_formation
   PAS_chr1-1_0008_folding + PAS_chr1-4_0295_folding => FA140ACPH_no_1_rvs_complex  (cytoplasm)

1242. FA160ACPH_no_1_fwd_complex_formation
   PAS_chr1-1_0008_folding + PAS_chr1-4_0295_folding => FA160ACPH_no_1_fwd_complex  (cytoplasm)

1243. FA160ACPH_no_1_rvs_complex_formation
   PAS_chr1-1_0008_folding + PAS_chr1-4_0295_folding => FA160ACPH_no_1_rvs_complex  (cytoplasm)

1244. FA180ACPH_no_1_fwd_complex_formation
   PAS_chr1-1_0008_folding + PAS_chr1-4_0295_folding => FA180ACPH_no_1_fwd_complex  (cytoplasm)

1245. FA180ACPH_no_1_rvs_complex_formation
   PAS_chr1-1_0008_folding + PAS_chr1-4_0295_folding => FA180ACPH_no_1_rvs_complex  (cytoplasm)

1246. MCOATA_no_1_fwd_complex_formation
   PAS_chr1-1_0008_folding + PAS_chr1-4_0295_folding => MCOATA_no_1_fwd_complex  (cytoplasm)

1247. MCOATA_no_1_rvs_complex_formation
   PAS_chr1-1_0008_folding + PAS_chr1-4_0295_folding => MCOATA_no_1_rvs_complex  (cytoplasm)

1248. FAS1_4_no_1_fwd_complex_formation
   PAS_chr1-1_0008_folding + PAS_chr1-4_0295_folding => FAS1_4_no_1_fwd_complex  (cytoplasm)

1249. FAS1_6_no_1_fwd_complex_formation
   PAS_chr1-1_0008_folding + PAS_chr1-4_0295_folding => FAS1_6_no_1_fwd_complex  (cytoplasm)

1250. FAS1_8_no_1_fwd_complex_formation
   PAS_chr1-1_0008_folding + PAS_chr1-4_0295_folding => FAS1_8_no_1_fwd_complex  (cytoplasm)

1251. FAS1_10_no_1_fwd_complex_formation
   PAS_chr1-1_0008_folding + PAS_chr1-4_0295_folding => FAS1_10_no_1_fwd_complex  (cytoplasm)

1252. FAS1_12_no_1_fwd_complex_formation
   PAS_chr1-1_0008_folding + PAS_chr1-4_0295_folding => FAS1_12_no_1_fwd_complex  (cytoplasm)

1253. FAS1_14_no_1_fwd_complex_formation
   PAS_chr1-1_0008_folding + PAS_chr1-4_0295_folding => FAS1_14_no_1_fwd_complex  (cytoplasm)

1254. FAS1_16_no_1_fwd_complex_formation
   PAS_chr1-1_0008_folding + PAS_chr1-4_0295_folding => FAS1_16_no_1_fwd_complex  (cytoplasm)

1255. FAS1_18_no_1_fwd_complex_formation
   PAS_chr1-1_0008_folding + PAS_chr1-4_0295_folding => FAS1_18_no_1_fwd_complex  (cytoplasm)

1256. FAS2_4_no_1_fwd_complex_formation
   PAS_chr1-1_0008_folding + PAS_chr1-4_0295_folding => FAS2_4_no_1_fwd_complex  (cytoplasm)

1257. FAS2_6_no_1_fwd_complex_formation
   PAS_chr1-1_0008_folding + PAS_chr1-4_0295_folding => FAS2_6_no_1_fwd_complex  (cytoplasm)

1258. FAS2_8_no_1_fwd_complex_formation
   PAS_chr1-1_0008_folding + PAS_chr1-4_0295_folding => FAS2_8_no_1_fwd_complex  (cytoplasm)

1259. FAS2_10_no_1_fwd_complex_formation
   PAS_chr1-1_0008_folding + PAS_chr1-4_0295_folding => FAS2_10_no_1_fwd_complex  (cytoplasm)

1260. FAS2_12_no_1_fwd_complex_formation
   PAS_chr1-1_0008_folding + PAS_chr1-4_0295_folding => FAS2_12_no_1_fwd_complex  (cytoplasm)

1261. FAS2_14_no_1_fwd_complex_formation
   PAS_chr1-1_0008_folding + PAS_chr1-4_0295_folding => FAS2_14_no_1_fwd_complex  (cytoplasm)

1262. FAS2_16_no_1_fwd_complex_formation
   PAS_chr1-1_0008_folding + PAS_chr1-4_0295_folding => FAS2_16_no_1_fwd_complex  (cytoplasm)

1263. FAS2_18_no_1_fwd_complex_formation
   PAS_chr1-1_0008_folding + PAS_chr1-4_0295_folding => FAS2_18_no_1_fwd_complex  (cytoplasm)

1264. FAS3_4_no_1_fwd_complex_formation
   PAS_chr1-1_0008_folding + PAS_chr1-4_0295_folding => FAS3_4_no_1_fwd_complex  (cytoplasm)

1265. FAS3_6_no_1_fwd_complex_formation
   PAS_chr1-1_0008_folding + PAS_chr1-4_0295_folding => FAS3_6_no_1_fwd_complex  (cytoplasm)

1266. FAS3_8_no_1_fwd_complex_formation
   PAS_chr1-1_0008_folding + PAS_chr1-4_0295_folding => FAS3_8_no_1_fwd_complex  (cytoplasm)